Nicotinate and nicotinamide metabolism in Lactobacillus taiwanensis
Subsystem of Lactobacillus taiwanensis strain 103j (Tjmoutinho/Lactobacillus), a genome-scale metabolic model of Lactobacillus taiwanensis. It holds 8 reactions and 7 genes.
The model file names no subsystems; reactions are grouped by the subsystem or pathway that their identifiers have in BiGG, VMH, KEGG or MetaCyc, so a group may be only a fragment of its pathway.

- H2O + Nicotinamide -> NH3 + Niacin in the cytosol. Nicotinamide amidohydrolase (EC 3.5.1.19, 3.5.1.4), encoded by 508451_._27_._peg_._415.
- PPi + Nicotinate ribonucleotide <-> PRPP + Niacin in the cytosol. Nicotinate D-ribonucleotide:diphosphate phosphoribosyltransferase (EC 2.4.2.11), encoded by 508451_._27_._peg_._1073.
- H+ + PRPP + Quinolinate -> CO2 + PPi + Nicotinate ribonucleotide in the cytosol. Nicotinate-nucleotide:pyrophosphate phosphoribosyltransferase (carboxylating) (EC 2.4.2.19), encoded by 508451_._27_._peg_._948.
- ATP + Nicotinate ribonucleotide <-> PPi + Deamido-NAD in the cytosol. ATP:nicotinamide-nucleotide adenylyltransferase (EC 2.7.7.1, 2.7.7.18), encoded by 508451_._27_._peg_._1383 or 508451_._27_._peg_._1383.
- ATP + NH3 + Deamido-NAD -> NAD + PPi + AMP + 2 H+ in the cytosol. deamido-NAD+:ammonia ligase (AMP-forming) (EC 6.3.1.5, 6.3.5.1), encoded by 508451_._27_._peg_._1072.
- ATP + N-Ribosylnicotinamide <-> ADP + H+ + Nicotinamide ribonucleotide in the cytosol. ATP:N-ribosylnicotinamide 5'-phosphotransferase (EC 2.7.1.22), encoded by 508451_._27_._peg_._326.
- ATP + Nicotinamide ribonucleotide <-> NAD + PPi in the cytosol. ATP:nicotinamide-nucleotide adenylyltransferase (EC 2.7.7.1, 2.7.7.18), encoded by 508451_._27_._peg_._1383.
- ATP + NAD <-> NADP + ADP + H+ in the cytosol. ATP:NAD+ 2'-phosphotransferase (EC 2.7.1.23), encoded by 508451_._27_._peg_._1332.

Genes: 508451_._27_._peg_._948, 508451_._27_._peg_._415, 508451_._27_._peg_._1383, 508451_._27_._peg_._1073, 508451_._27_._peg_._326, 508451_._27_._peg_._1332, 508451_._27_._peg_._1072